One subsystem of Coproplasma_avistercoris_corn_gapFilled_adapted (ParkinsonLab/Chicken_microbiome), a genome-scale metabolic model of an organism or community that the file does not name: 5 reactions and 1 gene.

1. GTP 7,8-8,9-dihydrolase, EC 3.5.4.16
   H2O + GTP -> 2 H+ + Formate + 7,8-Dihydroneopterin 3'-triphosphate  (cytosol)
   Genes: k141_535_1816_1322

2. formamidopyrimidine nucleoside triphosphate amidohydrolase, EC 3.5.4.16
   H2O + Formamidopyrimidine nucleoside triphosphate <-> H+ + Formate + 2,5-Diaminopyrimidine nucleoside triphosphate  (cytosol)
   Genes: k141_535_1816_1322

3. 2,5-Diaminopyrimidine nucleoside triphosphate mutase, EC 3.5.4.16
   2,5-Diaminopyrimidine nucleoside triphosphate <-> 2,5-Diamino-6-(5'-triphosphoryl-3',4'-trihydroxy-2'-oxopentyl)- amino-4-oxopyrimidine  (cytosol)
   Genes: k141_535_1816_1322

4. 2-Amino-4-hydroxy-6-(erythro-1,2,3-trihydroxypropyl) dihydropteridine triphosphate hydrolase, EC 3.5.4.16
   2,5-Diamino-6-(5'-triphosphoryl-3',4'-trihydroxy-2'-oxopentyl)- amino-4-oxopyrimidine -> H2O + 7,8-Dihydroneopterin 3'-triphosphate  (cytosol)
   Genes: k141_535_1816_1322

5. GTP 8,9-hydrolase, EC 3.5.4.16
   H2O + GTP -> H+ + Formamidopyrimidine nucleoside triphosphate  (cytosol)
   Genes: k141_535_1816_1322

Subsystem: erythro-tetrahydrobiopterin biosynthesis I